Shewanella_putrefaciens_CN-32_SEED_model (yw595/SEED): Inositol catabolism
Organism: Shewanella putrefaciens
3 reactions and 3 genes.

reaction | equation | compartment | EC | gene rule | PMID
rxn00883: 1D-myo-Inositol 3-phosphate phosphahydrolase | H2O + Inositol 3-phosphate -> Phosphate + H+ + L-Inositol | cytosol | 3.1.3.25 | peg.1970 | -
rxn00501: 3-Oxopropanoate:NAD+ oxidoreductase (decarboxylating, | NAD + CoA + 3-Oxopropanoate <-> NADH + CO2 + Acetyl-CoA | cytosol | 1.2.1.18 | (peg.1274) or (peg.976) | -
rxn00882: myo-Inositol 4-phosphate phosphahydrolase | H2O + Inositol 4-phosphate -> Phosphate + H+ + L-Inositol | cytosol | 3.1.3.25 | peg.1970 | -